A KEGG organism pathway
Organism: Mycobacterium tuberculosis CCDC5079 (Prokaryotes > Bacteria > Actinomycetota > Mycobacterium)
The steps and any description are KEGG's general ones. This genome's genes are matched to them by orthology.

Reaction sequence 1:
Step 1: 3-Phospho-D-glycerate => 3-Phosphonooxypyruvate. 3-Phospho-D-glycerate + NAD+ <=> 3-Phosphonooxypyruvate + NADH + H+ (R01513, EC 1.1.1.95). Catalysed by D-3-phosphoglycerate dehydrogenase / 2-oxoglutarate reductase: serA1 (CFBS_3159), serA2 (CFBS_0764).
Step 2: 3-Phosphonooxypyruvate => O-Phospho-L-serine. O-Phospho-L-serine + 2-Oxoglutarate <=> 3-Phosphonooxypyruvate + L-Glutamate (R04173, EC 2.6.1.52). Catalysed by phosphoserine aminotransferase: serC (CFBS_0927).
Step 3: O-Phospho-L-serine => L-Serine. O-Phospho-L-serine + H2O <=> L-Serine + Orthophosphate (R00582, EC 3.1.3.3). Catalysed by phosphoserine phosphatase: serB2 (CFBS_3210).

Reaction sequence 2:
Step 1: 5-Amino-6-(1-D-ribitylamino)uracil => 5-Amino-5-(4-hydroxybenzyl)-6-(D-ribitylimino)-5,6-dihydrouracil. 5-Amino-6-(1-D-ribitylamino)uracil + L-Tyrosine + S-Adenosyl-L-methionine <=> 5-Amino-5-(4-hydroxybenzyl)-6-(D-ribitylimino)-5,6-dihydrouracil + Iminoglycine + L-Methionine + 5'-Deoxyadenosine (R12161, EC 2.5.1.147). Catalysed by FO synthase: fbiC (CFBS_1252).
Step 2: 5-Amino-5-(4-hydroxybenzyl)-6-(D-ribitylimino)-5,6-dihydrouracil => 7,8-Didemethyl-8-hydroxy-5-deazariboflavin. 5-Amino-5-(4-hydroxybenzyl)-6-(D-ribitylimino)-5,6-dihydrouracil + S-Adenosyl-L-methionine <=> 7,8-Didemethyl-8-hydroxy-5-deazariboflavin + Ammonia + L-Methionine + 5'-Deoxyadenosine (R12162, EC 4.3.1.32). Catalysed by FO synthase: fbiC.
Step 3: New starting compound: (2S)-2-Phospholactate => (2S)-Lactyl-2-diphospho-5'-guanosine. (2S)-2-Phospholactate + GTP <=> (2S)-Lactyl-2-diphospho-5'-guanosine + Diphosphate (R09397, EC 2.7.7.68). Catalysed by 2-phospho-L-lactate/phosphoenolpyruvate guanylyltransferase: CFBS_3146.
Step 4: (2S)-Lactyl-2-diphospho-5'-guanosine + 7,8-Didemethyl-8-hydroxy-5-deazariboflavin => Coenzyme F420-0. 7,8-Didemethyl-8-hydroxy-5-deazariboflavin + (2S)-Lactyl-2-diphospho-5'-guanosine <=> Coenzyme F420-0 + GMP (R09398, EC 2.7.8.28). Catalysed by LPPG:FO 2-phospho-L-lactate transferase: fbiA (CFBS_3450).
Step 5: Coenzyme F420-0 => Coenzyme F420-1. Coenzyme F420-0 + GTP + L-Glutamate <=> Coenzyme F420-1 + GDP + Orthophosphate (R09399, EC 6.3.2.31). Catalysed by dehydro coenzyme F420 reductase / coenzyme F420-0:L-glutamate ligase / coenzyme F420-1:gamma-L-glutamate ligase: fbiB (CFBS_3451).
Step 6: Coenzyme F420-1 => Coenzyme F420. Coenzyme F420-1 + GTP + L-Glutamate <=> Coenzyme F420 + GDP + Orthophosphate (R09400, EC 6.3.2.34). Catalysed by dehydro coenzyme F420 reductase / coenzyme F420-0:L-glutamate ligase / coenzyme F420-1:gamma-L-glutamate ligase: fbiB.

Reaction sequence 3 (genes listed for only part of it):
Step 1: D-Ribulose 5-phosphate + Formaldehyde => D-arabino-Hex-3-ulose 6-phosphate. Reaction R05338. No gene is listed for this step.
Step 2: D-arabino-Hex-3-ulose 6-phosphate => D-Fructose 6-phosphate. Reaction R05339. No gene is listed for this step.
Step 3: D-Fructose 6-phosphate => D-Fructose 1,6-bisphosphate. ATP + D-Fructose 6-phosphate <=> ADP + D-Fructose 1,6-bisphosphate (R00756, EC 2.7.1.11). Catalysed by 6-phosphofructokinase 2: pfkB (CFBS_2149); ATP-dependent phosphofructokinase / diphosphate-dependent phosphofructokinase: pfkA (CFBS_3175).
Step 4: D-Fructose 1,6-bisphosphate <=> D-Glyceraldehyde 3-phosphate. D-Fructose 1,6-bisphosphate <=> Glycerone phosphate + D-Glyceraldehyde 3-phosphate (R01068, EC 4.1.2.13). Catalysed by fructose-bisphosphate aldolase, class II: fba (CFBS_0379).

Further reactions:
  Glycine => L-Serine. 5,10-Methylenetetrahydrofolate + Glycine + H2O <=> Tetrahydrofolate + L-Serine (R00945, EC 2.1.2.1). Catalysed by glycine hydroxymethyltransferase: glyA2 (CFBS_0077), glyA (CFBS_1160).
  2-Phospho-D-glycerate <=> Phosphoenolpyruvate. 2-Phospho-D-glycerate <=> Phosphoenolpyruvate + H2O (R00658, EC 4.2.1.11). Catalysed by enolase 1/2/3: CFBS_1077.
  Oxaloacetate => (S)-Malate. (S)-Malate + NAD+ <=> Oxaloacetate + NADH + H+ (R00342, EC 1.1.1.37). Catalysed by malate dehydrogenase: mdh (CFBS_1320).
  Acetate <=> Acetyl phosphate. ATP + Acetate <=> ADP + Acetyl phosphate (R00315, EC 2.7.2.1). Catalysed by acetate kinase: ackA (CFBS_0425).
  Acetyl phosphate <=> Acetyl-CoA. Acetyl-CoA + Orthophosphate <=> CoA + Acetyl phosphate (R00230, EC 2.3.1.8). Catalysed by phosphate acetyltransferase: CFBS_0424.
  Acetate <=> Acetyl-CoA. ATP + Acetate + CoA <=> AMP + Diphosphate + Acetyl-CoA (R00235, EC 6.2.1.1). Catalysed by acetyl-CoA synthetase: acs (CFBS_3886).
  (2R)-3-Sulfolactate => 3-Sulfopyruvate. (2R)-3-Sulfolactate + NAD+ <=> 3-Sulfopyruvate + NADH + H+ (R07136, EC 1.1.1.37). Catalysed by malate dehydrogenase: mdh.
  D-Fructose 1,6-bisphosphate => D-Fructose 6-phosphate. D-Fructose 1,6-bisphosphate + H2O <=> D-Fructose 6-phosphate + Orthophosphate (R00762, EC 3.1.3.11). Catalysed by fructose-1,6-bisphosphatase II: glpX (CFBS_1167).
  L-Serine => 5,10-Methylenetetrahydromethanopterin. L-Serine + 5,6,7,8-Tetrahydromethanopterin <=> 5,10-Methylenetetrahydromethanopterin + Glycine + H2O (R09099, EC 2.1.2.1). Catalysed by glycine hydroxymethyltransferase: glyA2, glyA.
  2-Phospho-D-glycerate <=> 3-Phospho-D-glycerate (R01518, EC 5.4.2.11). Catalysed by 2,3-bisphosphoglycerate-dependent phosphoglycerate mutase: gpm1 (CFBS_0509).
  Phosphoenolpyruvate => Enolpyruvoyl-2-diphospho-5'-guanosine. Phosphoenolpyruvate + GTP <=> Enolpyruvoyl-2-diphospho-5'-guanosine + Diphosphate (R12646, EC 2.7.7.105). Catalysed by 2-phospho-L-lactate/phosphoenolpyruvate guanylyltransferase: CFBS_3146.
  Enolpyruvoyl-2-diphospho-5'-guanosine + 7,8-Didemethyl-8-hydroxy-5-deazariboflavin => Dehydro coenzyme F420-0. Enolpyruvoyl-2-diphospho-5'-guanosine + 7,8-Didemethyl-8-hydroxy-5-deazariboflavin <=> GMP + Dehydro coenzyme F420-0 (R12648, EC 2.7.8.28). Catalysed by LPPG:FO 2-phospho-L-lactate transferase: fbiA.
  Dehydro coenzyme F420-0 => Coenzyme F420-0. Coenzyme F420-0 + FMN <=> Dehydro coenzyme F420-0 + Reduced FMN (R12720, EC 1.3.8.17). Catalysed by dehydro coenzyme F420 reductase / coenzyme F420-0:L-glutamate ligase / coenzyme F420-1:gamma-L-glutamate ligase: fbiB.
  S-(Hydroxymethyl)glutathione => S-Formylglutathione. S-(Hydroxymethyl)glutathione + NAD+ <=> S-Formylglutathione + NADH + H+ (R06983, EC 1.1.1.284). Catalysed by S-(hydroxymethyl)glutathione dehydrogenase / alcohol dehydrogenase: adhB (CFBS_0800).

This pathway is Methane metabolism - Mycobacterium tuberculosis CCDC5079.
KEGG pathway mtur00680
Class: Metabolism > Energy metabolism

Methane is metabolized principally by methanotrophs and methanogens in the global carbon cycle. Methanotrophs consume methane as the only source of carbon, while methanogens produce methane as a metabolic byproduct. Methylotrophs, which are microorganisms that can obtain energy for growth by oxidizing one-carbon compounds, such as methanol and methane, are situated between methanotrophs and methanogens. Methanogens can obtain energy for growth by converting a limited number of substrates to methane under anaerobic conditions. Three types of methanogenic pathways are known: CO2 to methane, methanol to methane, and acetate to methane. Methanogens use 2-mercaptoethanesulfonate (CoM; coenzyme M) as the terminal methyl carrier in methanogenesis and have four enzymes for CoM biosynthesis. Coenzyme B-Coenzyme M heterodisulfide reductase (Hdr), requiring for the final reaction steps of methanogenic pathway, is divided into two types: cytoplasmic HdrABC in most methanogens and membrane-bound HdrED in Methanosarcina species. In methanotrophs and methyltrophs methane is oxidized to form formaldehyde, which is at the diverging point for further oxidation to CO2 for energy source and assimilation for biosynthesis. There are three pathways that convert formaldehyde to C2 or C3 compounds: serine pathway, ribulose monophosphate pathway, and xylulose monophosphate pathway. The first two pathways are found in prokaryotes and the third is found in yeast. As a special case of methylotrophs, various amines can be used as carbon sources in trimethylamine metabolism.

Modules complete in this genome:
  Serine biosynthesis, glycerate-3P => serine (M00020)
